KBase model GCF_000758685.1: Ubiquinone and other terpenoid-quinone biosynthesis
Organism: Paenibacillus stellifer
13 reactions and 19 genes.
The model file names no subsystems; reactions are grouped by the subsystem or pathway that their identifiers have in BiGG, VMH, KEGG or MetaCyc, so a group may be only a fragment of its pathway.

1. L-Tyrosine:2-oxoglutarate aminotransferase, EC 2.6.1.1, 2.6.1.5, 2.6.1.57
   2-Oxoglutarate + L-Tyrosine <-> L-Glutamate + p-hydroxyphenylpyruvate  (cytosol)
   Genes: (PSTEL_RS06845 and PSTEL_RS16100 and PSTEL_RS08595 and PSTEL_RS18880 and PSTEL_RS08450 and PSTEL_RS24410 and PSTEL_RS08035 and PSTEL_RS24655 and PSTEL_RS08810 and PSTEL_RS05990 and PSTEL_RS18875 and PSTEL_RS06835 and PSTEL_RS20645 and PSTEL_RS20655 and PSTEL_RS06790) or (PSTEL_RS10670 and PSTEL_RS13155 and PSTEL_RS16730)

2. Chorismate hydroxymutase, EC 5.4.4.2, 5.4.99.6
   Chorismate -> Isochorismate  (cytosol)

3. rxn03397_c0, EC 2.1.1.201
   S-Adenosyl-L-methionine + 2-Octaprenyl-6-methoxy-1,4-benzoquinone -> S-Adenosyl-homocysteine + H+ + 2-Octaprenyl-3-methyl-6-methoxy-1,4-benzoquinone  (cytosol)

4. 2-Octaprenyl-3-methyl-6-methoxy-1,4-benzoquinone ,NADPH2:oxygen oxidoreductase, EC 1.14.13.-
   NADPH + O2 + H+ + 2-Octaprenyl-3-methyl-6-methoxy-1,4-benzoquinone -> H2O + NADP + 2-Octaprenyl-3-methyl-5-hydroxy-6-methoxy-1,4-benzoquinone  (cytosol)

5. 3-demethylubiquinone-9 3-o-methyltransferase, EC 2.1.1.64
   S-Adenosyl-L-methionine + 2-Octaprenyl-3-methyl-5-hydroxy-6-methoxy-1,4-benzoquinone -> S-Adenosyl-homocysteine + H+ + Ubiquinone-8  (cytosol)

6. chorismate pyruvate-lyase (4-hydroxybenzoate-forming), EC 4.1.3.40
   Chorismate -> Pyruvate + 4-Hydroxybenzoate  (cytosol)

7. all-trans-octaprenyl-diphosphate:4-hydroxybenzoate 3-octaprenyltransferase, EC 2.5.1.-, 2.5.1.39
   4-Hydroxybenzoate + Farnesylfarnesylgeraniol -> PPi + H+ + 3-Octaprenyl-4-hydroxybenzoate  (cytosol)

8. 3-octaprenyl-4-hydroxybenzoate carboxy-lyase, EC 4.1.1.-
   H+ + 3-Octaprenyl-4-hydroxybenzoate -> CO2 + 2-Octaprenylphenol  (cytosol)

9. rxn03394, EC 1.14.13.-
   NADPH + O2 + H+ + 2-Octaprenylphenol -> H2O + NADP + 2-Octaprenyl-6-hydroxyphenol  (cytosol)
   Genes: PSTEL_RS20750

10. S-adenosyl-L-methionine:3-(all-trans-octaprenyl)benzene-1,2-diol 2-O-methyltransferase, EC 2.1.1.222
   S-Adenosyl-L-methionine + 2-Octaprenyl-6-hydroxyphenol -> S-Adenosyl-homocysteine + H+ + 2-Octaprenyl-6-methoxyphenol  (cytosol)

11. (1R,6R)-6-hydroxy-2-succinylcyclohexa-2,4-diene-1-carboxylate hydrolyase (2-succinylbenzoate-forming), EC 4.2.1.113
   SHCHC -> H2O + Succinylbenzoate  (cytosol)

12. O-Succinylbenzoate:CoA ligase (AMP-forming), EC 6.2.1.26
   ATP + CoA + Succinylbenzoate -> PPi + AMP + H+ + Succinylbenzoyl-CoA  (cytosol)

13. O-Succinylbenzoyl-CoA 1,4-dihydroxy-2-naphthoate-lyase, EC 4.1.3.36
   Succinylbenzoyl-CoA -> CoA + 1-4-Dihydroxy-2-naphthoate  (cytosol)